AGORA2 Streptococcus mutans 5SM3: Transport, extracellular
Organism: Streptococcus mutans 5SM3
149 reactions and 102 genes.

reaction | equation | compartment | EC | gene rule | PMID
4-aminobenzoic acid transport via proton symport | 4-Aminobenzoate [extracellular space] + H+ [extracellular space] → 4-Aminobenzoate [cytosol] + H+ [cytosol] | several | - | - | -
Acetaldehyde Reversible Transport | Acetaldehyde [extracellular space] ⇌ Acetaldehyde [cytosol] | several | - | - | -
N-acetylglucosamine transport via proton symport irreversible | N-acetyl-D-glucosamine [extracellular space] + H+ [extracellular space] → N-acetyl-D-glucosamine [cytosol] + H+ [cytosol] | several | - | - | -
N-Acetyl-D-glucosamine transport via PEP:Pyr PTS | N-acetyl-D-glucosamine [extracellular space] + Phosphoenolpyruvate [cytosol] → N-acetyl-D-glucosamine 6-phosphate(2-) [cytosol] + Pyruvate [cytosol] | several | 2.7.1.69 | unknown genes and SMU50_RS01775 | -
R acetoin diffusion | (R)-Acetoin [extracellular space] ⇌ (R)-Acetoin [cytosol] | several | - | - | -
acetate transporter | Acetate [extracellular space] ⇌ Acetate [cytosol] | several | - | - | -
adenine transport in via proton symport | Adenine [extracellular space] + H+ [extracellular space] → Adenine [cytosol] + H+ [cytosol] | several | - | - | -
Adenosylcobalamin transport via ABC system | Adenosylcobalamin [extracellular space] + ATP [cytosol] + H2O [cytosol] → Adenosylcobalamin [cytosol] + ADP [cytosol] + H+ [cytosol] + phosphate [cytosol] | several | - | 857142.3.1514_58.peg | -
L-alanyl-L-aspartate transport via ABC system | L-alanyl-L-aspartate [extracellular space] + ATP [cytosol] + H2O [cytosol] → ADP [cytosol] + L-alanyl-L-aspartate [cytosol] + H+ [cytosol] + phosphate [cytosol] | several | - | SMU50_RS00620 or SMU50_RS00630 or SMU50_RS00625 or SMU50_RS00640 | -
L-alanyl-L-glutamine transport via ABC system | L-alanyl-L-glutamine [extracellular space] + ATP [cytosol] + H2O [cytosol] → ADP [cytosol] + L-alanyl-L-glutamine [cytosol] + H+ [cytosol] + phosphate [cytosol] | several | - | SMU50_RS00620 or SMU50_RS00630 or SMU50_RS00625 or SMU50_RS00640 | -
L-alanyl-L-glutamate transport via ABC system | L-alanyl-L-glutamate [extracellular space] + ATP [cytosol] + H2O [cytosol] → ADP [cytosol] + L-alanyl-L-glutamate [cytosol] + H+ [cytosol] + phosphate [cytosol] | several | - | SMU50_RS00620 or SMU50_RS00630 or SMU50_RS00625 or SMU50_RS00640 | -
L-alanylglycine transport via ABC system | L-alanylglycine [extracellular space] + ATP [cytosol] + H2O [cytosol] → ADP [cytosol] + L-alanylglycine [cytosol] + H+ [cytosol] + phosphate [cytosol] | several | - | SMU50_RS00620 or SMU50_RS00630 or SMU50_RS00625 or SMU50_RS00640 | -
L-alanyl-L-histidine transport via ABC system | L-alanyl-L-histidine [extracellular space] + ATP [cytosol] + H2O [cytosol] → ADP [cytosol] + L-alanyl-L-histidine [cytosol] + H+ [cytosol] + phosphate [cytosol] | several | - | SMU50_RS00620 or SMU50_RS00630 or SMU50_RS00625 or SMU50_RS00640 | -
L-alanyl-L-leucine transport via ABC system | L-alanyl-L-leucine [extracellular space] + ATP [cytosol] + H2O [cytosol] → ADP [cytosol] + L-alanyl-L-leucine [cytosol] + H+ [cytosol] + phosphate [cytosol] | several | - | SMU50_RS00620 or SMU50_RS00630 or SMU50_RS00625 or SMU50_RS00640 | -
L-alanyl-L-threonine transport via ABC system | L-alanyl-L-threonine [extracellular space] + ATP [cytosol] + H2O [cytosol] → ADP [cytosol] + L-alanyl-L-threonine [cytosol] + H+ [cytosol] + phosphate [cytosol] | several | - | SMU50_RS00620 or SMU50_RS00630 or SMU50_RS00625 or SMU50_RS00640 | -
L-Alanine Reversible Transport via Proton Symport | L-alanine [extracellular space] + H+ [extracellular space] ⇌ L-alanine [cytosol] + H+ [cytosol] | several | - | - | -
arbutin transport via PEP:Pyr PTS | Arbutin [extracellular space] + Phosphoenolpyruvate [cytosol] → Arbutin 6-phosphate [cytosol] + Pyruvate [cytosol] | several | - | unknown genes and SMU50_RS01775 and unknown genes | -
L-arabinose transport via ABC system | L-arabinose [extracellular space] + ATP [cytosol] + H2O [cytosol] → ADP [cytosol] + L-arabinose [cytosol] + H+ [cytosol] + phosphate [cytosol] | several | 3.6.3.17 | (SMU50_RS02355 and SMU50_RS02360 and SMU50_RS02365) or (SMU50_RS02345 or SMU50_RS02845) | -
L-arginine transport via ABC system | L-arginine [extracellular space] + ATP [cytosol] + H2O [cytosol] → ADP [cytosol] + L-arginine [cytosol] + H+ [cytosol] + phosphate [cytosol] | several | 3.6.3.21 | 857142.3.1767_30.peg | -
arsenobetaine transport in via ABC system | Arsenobetaine [extracellular space] + ATP [cytosol] + H2O [cytosol] → ADP [cytosol] + Arsenobetaine [cytosol] + H+ [cytosol] + phosphate [cytosol] | several | - | SMU50_RS01200 and SMU50_RS01205 and SMU50_RS01205 | -
L-aspartate reversible transport via proton symport | L-aspartate [extracellular space] + H+ [extracellular space] ⇌ L-aspartate [cytosol] + H+ [cytosol] | several | - | - | -
butanesulfonate transport via ABC system | ATP [cytosol] + butanesulfonate [extracellular space] + H2O [cytosol] → ADP [cytosol] + butanesulfonate [cytosol] + H+ [cytosol] + phosphate [cytosol] | several | - | SMU50_RS06230 and unknown genes | -
Benzamide transport via proton symport | Benzamide [extracellular space] + H+ [extracellular space] ⇌ Benzamide [cytosol] + H+ [cytosol] | several | - | - | -
beta-glucuronidase reaction product export Benzoate | benzoate [cytosol] → benzoate [extracellular space] | several | - | - | -
Calcium transport via proton antiport, irreversible | calcium(2+) [extracellular space] + H+ [cytosol] → calcium(2+) [cytosol] + H+ [extracellular space] | several | - | - | -
cadmium transport out via ABC system | ATP [cytosol] + Cadmium [cytosol] + H2O [cytosol] → ADP [cytosol] + Cadmium [extracellular space] + H+ [cytosol] + phosphate [cytosol] | several | 3.6.3.3, 3.6.3.46 | SMU50_RS06895 | -
Cellobiose transport via ATP transporter | ATP [cytosol] + cellobiose [extracellular space] + H2O [cytosol] → ADP [cytosol] + cellobiose [cytosol] + H+ [cytosol] + phosphate [cytosol] | several | - | - | -
L-cysteinylglycine transport via ABC system | ATP [cytosol] + L-cysteinylglycine [extracellular space] + H2O [cytosol] → ADP [cytosol] + L-cysteinylglycine [cytosol] + H+ [cytosol] + phosphate [cytosol] | several | - | SMU50_RS00620 or SMU50_RS00630 or SMU50_RS00625 or SMU50_RS00640 | -
choline transport via ABC system | ATP [cytosol] + Choline [extracellular space] + H2O [cytosol] → ADP [cytosol] + Choline [cytosol] + H+ [cytosol] + phosphate [cytosol] | several | - | SMU50_RS03825 and SMU50_RS03830 and SMU50_RS03835 and SMU50_RS03820 | -
Choline ABC transport | ATP [cytosol] + Choline sulfate [extracellular space] + H2O [cytosol] → ADP [cytosol] + Choline sulfate [cytosol] + H+ [cytosol] + phosphate [cytosol] | several | - | SMU50_RS03830 and SMU50_RS03825 and SMU50_RS03820 and SMU50_RS03835 | -
citrate transport in via proton symport | Citrate [extracellular space] + H+ [extracellular space] → Citrate [cytosol] + H+ [cytosol] | several | - | I6L88_RS04290 | -
CO2 Transporter via Diffusion | CO2 [extracellular space] ⇌ CO2 [cytosol] | several | - | - | -
cobalt transport in/out via permease (no H+) | Co2+ [cytosol] ⇌ Co2+ [extracellular space] | several | - | SMU50_RS01740 | -
L-carnitine transport via ABC system | ATP [cytosol] + L-Carnitine [extracellular space] + H2O [cytosol] → ADP [cytosol] + L-Carnitine [cytosol] + H+ [cytosol] + phosphate [cytosol] | several | - | SMU50_RS03825 and SMU50_RS03830 and SMU50_RS03820 and SMU50_RS03835 | -
Crotono-betaine ABC transport | ATP [cytosol] + crotonobetaine [extracellular space] + H2O [cytosol] → ADP [cytosol] + crotonobetaine [cytosol] + H+ [cytosol] + phosphate [cytosol] | several | - | SMU50_RS01205 and SMU50_RS01200 and SMU50_RS01205 | -
L-cysteine transport via ABC system | ATP [cytosol] + L-cysteine [extracellular space] + H2O [cytosol] → ADP [cytosol] + L-cysteine [cytosol] + H+ [cytosol] + phosphate [cytosol] | several | 3.6.3.21 | 857142.3.323_19.peg or 857142.3.324_20.peg or 857142.3.762_19.peg | -
diacetyl transport out via proton antiport | Diacetyl [cytosol] + H+ [extracellular space] → Diacetyl [extracellular space] + H+ [cytosol] | several | - | - | -
Gemcitabine (2,2-difluorodeoxycytidine) Purine nucleoside ABC transporter | ATP [cytosol] + Gemcitabine [extracellular space] + H2O [cytosol] → ADP [cytosol] + Gemcitabine [cytosol] + H+ [cytosol] + phosphate [cytosol] | several | - | 857142.3.50_25.peg or 857142.3.51_24.peg or 857142.3.52_23.peg or 857142.3.53_22.peg | -
2,2-Difluorodeoxyuridine export | 2,2-Difluorodeoxyuridine [cytosol] → 2,2-Difluorodeoxyuridine [extracellular space] | several | - | 857142.3.50_25.peg or 857142.3.51_24.peg or 857142.3.52_23.peg or 857142.3.53_22.peg | -
ethanesulfonate transport via ABC system | ATP [cytosol] + ethanesulfonate [extracellular space] + H2O [cytosol] → ADP [cytosol] + ethanesulfonate [cytosol] + H+ [cytosol] + phosphate [cytosol] | several | - | unknown genes and SMU50_RS06230 | -
ethanol reversible transport via proton symport | Ethanol [extracellular space] + H+ [extracellular space] ⇌ Ethanol [cytosol] + H+ [cytosol] | several | - | - | -
iron (II) transport via ABC system | ATP [cytosol] + Fe2+ [extracellular space] + H2O [cytosol] → ADP [cytosol] + Fe2+ [cytosol] + H+ [cytosol] + phosphate [cytosol] | several | - | SMU50_RS02090 | -
iron (III) transport via ABC system | ATP [cytosol] + Fe3+ [extracellular space] + H2O [cytosol] → ADP [cytosol] + Fe3+ [cytosol] + H+ [cytosol] + phosphate [cytosol] | several | 3.6.3.30 | - | -
Ferrichrome transport via ABC module | ATP [cytosol] + Ferrichrome [extracellular space] + H2O [cytosol] → ADP [cytosol] + Ferrichrome [cytosol] + H+ [cytosol] + phosphate [cytosol] | several | - | unknown genes and SMU50_RS07320 | -
iron (III) dicitrate transport via ABC system | ATP [cytosol] + 2 Citrate [extracellular space] + Fe3+ [extracellular space] + H2O [cytosol] → ADP [cytosol] + 2 Citrate [cytosol] + Fe3+ [cytosol] + H+ [cytosol] + phosphate [cytosol] | several | - | SMU50_RS07325 | -
formate transport via diffusion | Formate [extracellular space] ⇌ Formate [cytosol] | several | - | - | -
D-fructose transport via PEP:Pyr PTS | D-Fructose [extracellular space] + Phosphoenolpyruvate [cytosol] → D-Fructose 1-phosphate [cytosol] + Pyruvate [cytosol] | several | - | SMU50_RS01775 and SMU50_RS08430 and unknown gene and SMU50_RS08430 and SMU50_RS08430 | -
Transport of D-Fructose via Uniport | D-Fructose [extracellular space] ⇌ D-Fructose [cytosol] | several | - | - | -
Galactitol transport via PEP:Pyr PTS | galactitol [extracellular space] + Phosphoenolpyruvate [cytosol] → Galactitol 1-phosphate [cytosol] + Pyruvate [cytosol] | several | - | unknown gene and SMU50_RS01775 and unknown genes | -
D-galactose transport via ABC system | ATP [cytosol] + D-Galactose [extracellular space] + H2O [cytosol] → ADP [cytosol] + D-Galactose [cytosol] + H+ [cytosol] + phosphate [cytosol] | several | 3.6.3.17 | - | -
D-glucosamine transport via PEP:Pyr PTS | D-Glucosamine [extracellular space] + Phosphoenolpyruvate [cytosol] → D-Glucosamine 6-phosphate [cytosol] + Pyruvate [cytosol] | several | - | unknown gene and SMU50_RS01775 | -
gbbtn[c] ABC transport | ATP [cytosol] + gamma-butyrobetaine [extracellular space] + H2O [cytosol] → ADP [cytosol] + gamma-butyrobetaine [cytosol] + H+ [cytosol] + phosphate [cytosol] | several | - | SMU50_RS01205 and SMU50_RS01200 and SMU50_RS01205 | -
D-glucose transport via ABC system | ATP [cytosol] + D-glucose [extracellular space] + H2O [cytosol] → ADP [cytosol] + D-glucose [cytosol] + H+ [cytosol] + phosphate [cytosol] | several | 3.6.3.17 | (SMU50_RS02365 and SMU50_RS02360 and SMU50_RS02355) or (SMU50_RS02345 or SMU50_RS02845) | -
D-glucose transport via PEP:Pyr PTS | D-glucose [extracellular space] + Phosphoenolpyruvate [cytosol] → D-Glucose 6-phosphate [cytosol] + Pyruvate [cytosol] | several | - | (unknown gene and SMU50_RS01775 and unknown genes or (SMU50_RS06850 and SMU50_RS06850) | -
L-glutamine transport via ABC system | ATP [cytosol] + L-glutamine [extracellular space] + H2O [cytosol] → ADP [cytosol] + L-glutamine [cytosol] + H+ [cytosol] + phosphate [cytosol] | several | 3.6.3.21 | 857142.3.349_25.peg | -
L-glutamate transport via proton symport, reversible | L-glutamate [extracellular space] + H+ [extracellular space] ⇌ L-glutamate [cytosol] + H+ [cytosol] | several | - | - | -
Glycyl-L-asparagine transport via ABC system | ATP [cytosol] + Glycyl-L-asparagine [extracellular space] + H2O [cytosol] → ADP [cytosol] + Glycyl-L-asparagine [cytosol] + H+ [cytosol] + phosphate [cytosol] | several | - | SMU50_RS00620 or SMU50_RS00630 or SMU50_RS00625 or SMU50_RS00640 | -
Glycyl-L-aspartate transport via ABC system | ATP [cytosol] + Glycyl-L-aspartate [extracellular space] + H2O [cytosol] → ADP [cytosol] + Glycyl-L-aspartate [cytosol] + H+ [cytosol] + phosphate [cytosol] | several | - | SMU50_RS00620 or SMU50_RS00630 or SMU50_RS00625 or SMU50_RS00640 | -
Glycine betaine transport via ABC system | ATP [cytosol] + glycine betaine [extracellular space] + H2O [cytosol] → ADP [cytosol] + glycine betaine [cytosol] + H+ [cytosol] + phosphate [cytosol] | several | - | (SMU50_RS01205 and SMU50_RS01200 and SMU50_RS01205) or SMU50_RS01040 or SMU50_RS01045 or SMU50_RS01200 | -
Gly-Cys ABC transporter | ATP [cytosol] + Gly-Cys [extracellular space] + H2O [cytosol] → ADP [cytosol] + Gly-Cys [cytosol] + H+ [cytosol] + phosphate [cytosol] | several | - | SMU50_RS00620 or SMU50_RS00630 or SMU50_RS00625 or SMU50_RS00640 | -
Glycyl-L-glutamine transport via ABC system | ATP [cytosol] + Glycyl-L-glutamine [extracellular space] + H2O [cytosol] → ADP [cytosol] + Glycyl-L-glutamine [cytosol] + H+ [cytosol] + phosphate [cytosol] | several | - | SMU50_RS00620 or SMU50_RS00630 or SMU50_RS00625 or SMU50_RS00640 | -
Glycyl-L-glutamate transport via ABC system | ATP [cytosol] + Glycyl-L-glutamate [extracellular space] + H2O [cytosol] → ADP [cytosol] + Glycyl-L-glutamate [cytosol] + H+ [cytosol] + phosphate [cytosol] | several | - | SMU50_RS00620 or SMU50_RS00630 or SMU50_RS00625 or SMU50_RS00640 | -
Transport of Glycylleucine by the Apical Pept1 Amino Acid Transporters | Glycylleucine [extracellular space] + H+ [extracellular space] → Glycylleucine [cytosol] + H+ [cytosol] | several | - | SMU50_RS00620 or SMU50_RS00630 or SMU50_RS00625 or SMU50_RS00640 | -
Glycyl-L-methionine transport via ABC system | ATP [cytosol] + Glycyl-L-methionine [extracellular space] + H2O [cytosol] → ADP [cytosol] + Glycyl-L-methionine [cytosol] + H+ [cytosol] + phosphate [cytosol] | several | - | SMU50_RS00620 or SMU50_RS00630 or SMU50_RS00625 or SMU50_RS00640 | -
Glycyl-L-phenylalanine transport via ABC system | ATP [cytosol] + Glycylphenylalanine [extracellular space] + H2O [cytosol] → ADP [cytosol] + Glycylphenylalanine [cytosol] + H+ [cytosol] + phosphate [cytosol] | several | - | SMU50_RS00620 or SMU50_RS00630 or SMU50_RS00625 or SMU50_RS00640 | -
Glycyl-L-proline transport via ABC system | ATP [cytosol] + Glycylproline [extracellular space] + H2O [cytosol] → ADP [cytosol] + Glycylproline [cytosol] + H+ [cytosol] + phosphate [cytosol] | several | - | SMU50_RS00620 or SMU50_RS00630 or SMU50_RS00625 or SMU50_RS00640 | -
Glycyl-L-tyrosine transport via ABC system | ATP [cytosol] + Glycyl-L-tyrosine [extracellular space] + H2O [cytosol] → ADP [cytosol] + Glycyl-L-tyrosine [cytosol] + H+ [cytosol] + phosphate [cytosol] | several | - | SMU50_RS00620 or SMU50_RS00630 or SMU50_RS00625 or SMU50_RS00640 | -
guanine transport in via proton symport | Guanine [extracellular space] + H+ [extracellular space] → Guanine [cytosol] + H+ [cytosol] | several | - | - | -
H2O Transport via Diffusion | H2O [extracellular space] ⇌ H2O [cytosol] | several | - | - | -
Heme transport via ABC system | ATP [cytosol] + H2O [cytosol] + Protoheme [extracellular space] → ADP [cytosol] + H+ [cytosol] + Protoheme [cytosol] + phosphate [cytosol] | several | 3.6.3.41 | - | -
hexanesulfonate transport via ABC system | ATP [cytosol] + H2O [cytosol] + hexanesulfonate [extracellular space] → ADP [cytosol] + H+ [cytosol] + hexanesulfonate [cytosol] + phosphate [cytosol] | several | - | unknown genes and SMU50_RS06230 | -
Mercury (Hg+2) ABC transporter | ATP [cytosol] + H2O [cytosol] + Hg2+ [cytosol] → ADP [cytosol] + H+ [cytosol] + Hg2+ [extracellular space] + phosphate [cytosol] | several | - | SMU50_RS06895 | -
Transport of L-Histidine by Y+ Transporter | L-histidine [cytosol] ⇌ L-histidine [extracellular space] | several | - | 857142.3.859_16.peg | -
Hydroxymethylpyrimidine transport via ABC | 4-Amino-5-hydroxymethyl-2-methylpyrimidine [extracellular space] + ATP [cytosol] + H2O [cytosol] → 4-Amino-5-hydroxymethyl-2-methylpyrimidine [cytosol] + ADP [cytosol] + H+ [cytosol] + phosphate [cytosol] | several | - | 857142.3.1045.peg | -
L-isoleucine transport via ABC system | ATP [cytosol] + H2O [cytosol] + L-isoleucine [extracellular space] → ADP [cytosol] + H+ [cytosol] + L-isoleucine [cytosol] + phosphate [cytosol] | several | - | 857142.3.929_24.peg or 857142.3.930_25.peg or 857142.3.931_26.peg or 857142.3.932_23.peg or 857142.3.933_22.peg | -
Inulin import through ABC transport system | ATP [cytosol] + H2O [cytosol] + Chicory inulin [extracellular space] → ADP [cytosol] + H+ [cytosol] + Chicory inulin [cytosol] + phosphate [cytosol] | several | - | - | -
isethionate transport via ABC system | ATP [cytosol] + H2O [cytosol] + Isethionic acid [extracellular space] → ADP [cytosol] + H+ [cytosol] + Isethionic acid [cytosol] + phosphate [cytosol] | several | - | unknown genes and SMU50_RS06230 | -
Lactose transport via PEP:Pyr PTS | Lactose [extracellular space] + Phosphoenolpyruvate [cytosol] → Lactose 6-phosphate [cytosol] + Pyruvate [cytosol] | several | 2.8.3.1 | SMU50_RS05310 or SMU50_RS05315 or SMU50_RS05310 | -
L-cysteate transport via ABC system | L-cysteate(1-) [extracellular space] + ATP [cytosol] + H2O [cytosol] → L-cysteate(1-) [cytosol] + ADP [cytosol] + H+ [cytosol] + phosphate [cytosol] | several | - | SMU50_RS06230 and unknown genes | -
L-leucine transport via ABC system | ATP [cytosol] + H2O [cytosol] + L-leucine [extracellular space] → ADP [cytosol] + H+ [cytosol] + L-leucine [cytosol] + phosphate [cytosol] | several | - | 857142.3.929_24.peg or 857142.3.930_25.peg or 857142.3.931_26.peg or 857142.3.932_23.peg or 857142.3.933_22.peg | -
L-lysine reversible transport via proton symport | H+ [extracellular space] + L-lysine [extracellular space] ⇌ H+ [cytosol] + L-lysine [cytosol] | several | - | 857142.3.1766_28.peg | -
L-Lactate Reversible Transport via Proton Symport | H+ [extracellular space] + L-lactate [extracellular space] ⇌ H+ [cytosol] + L-lactate [cytosol] | several | - | - | -
maltohexaose transport via ABC system | ATP [cytosol] + H2O [cytosol] + Maltohexaose [extracellular space] → ADP [cytosol] + H+ [cytosol] + Maltohexaose [cytosol] + phosphate [cytosol] | several | - | SMU50_RS02835 or SMU50_RS02840 or SMU50_RS02830 | -
Maltotriose transport via ABC system | ATP [cytosol] + H2O [cytosol] + maltotriose [extracellular space] → ADP [cytosol] + H+ [cytosol] + maltotriose [cytosol] + phosphate [cytosol] | several | 3.6.3 | SMU50_RS02840 and SMU50_RS02830 and SMU50_RS02835 and unknown gene | -
maltose transport via ABC system | ATP [cytosol] + H2O [cytosol] + Maltose [extracellular space] → ADP [cytosol] + H+ [cytosol] + Maltose [cytosol] + phosphate [cytosol] | several | 3.6.3.19 | (SMU50_RS02365 and SMU50_RS02360 and SMU50_RS02355) or (SMU50_RS02345 or SMU50_RS02845) or (SMU50_RS02835 and SMU50_RS02830 and SMU50_RS02840) | -
maltose transport via PEP:Pyr PTS | Maltose [extracellular space] + Phosphoenolpyruvate [cytosol] → Maltose 6-phosphate [cytosol] + Pyruvate [cytosol] | several | - | SMU50_RS01775 and SMU50_RS06850 and SMU50_RS06850 and unknown gene | -
mannotriose transport via ABC transporter | ATP [cytosol] + H2O [cytosol] + mannotriose (beta-1,4) [extracellular space] → ADP [cytosol] + H+ [cytosol] + mannotriose (beta-1,4) [cytosol] + phosphate [cytosol] | several | - | - | -
mannose transport via ABC transporter | ATP [cytosol] + H2O [cytosol] + D-Mannose [extracellular space] → ADP [cytosol] + H+ [cytosol] + D-Mannose [cytosol] + phosphate [cytosol] | several | - | - | -
D-mannose transport via PEP:Pyr PTS | D-Mannose [extracellular space] + Phosphoenolpyruvate [cytosol] → D-Mannose 6-phosphate [cytosol] + Pyruvate [cytosol] | several | - | SMU50_RS05445 or (unknown gene and SMU50_RS05435 and SMU50_RS01775 and SMU50_RS05435 and SMU50_RS05440) | -
melibiose transport via ABC system (import) | ATP [cytosol] + H2O [cytosol] + Melibiose [extracellular space] → ADP [cytosol] + H+ [cytosol] + Melibiose [cytosol] + phosphate [cytosol] | several | - | - | -
L-methionyl-L-alanine transport via ABC system | ATP [cytosol] + H2O [cytosol] + L-methionyl-L-alanine [extracellular space] → ADP [cytosol] + H+ [cytosol] + L-methionyl-L-alanine [cytosol] + phosphate [cytosol] | several | - | SMU50_RS00620 or SMU50_RS00630 or SMU50_RS00625 or SMU50_RS00640 | -
D-methionine transport via ABC system | ATP [cytosol] + H2O [cytosol] + D-Methionine [extracellular space] → ADP [cytosol] + H+ [cytosol] + D-Methionine [cytosol] + phosphate [cytosol] | several | - | SMU50_RS05580 and SMU50_RS05595 and unknown gene | -
L-methionine S-oxide transport via ABC system | ATP [cytosol] + H2O [cytosol] + L-Methionine Sulfoxide [extracellular space] → ADP [cytosol] + H+ [cytosol] + L-Methionine Sulfoxide [cytosol] + phosphate [cytosol] | several | - | SMU50_RS05580 and unknown gene and SMU50_RS05595 | -
L-methionine R-oxide transport via ABC system | ATP [cytosol] + H2O [cytosol] + L-methionine-R-sulfoxide [extracellular space] → ADP [cytosol] + H+ [cytosol] + L-methionine-R-sulfoxide [cytosol] + phosphate [cytosol] | several | - | SMU50_RS05595 and unknown gene and SMU50_RS05580 | -
L-methionine transport via ABC system | ATP [cytosol] + H2O [cytosol] + L-methionine [extracellular space] → ADP [cytosol] + H+ [cytosol] + L-methionine [cytosol] + phosphate [cytosol] | several | - | 857142.3.1764_23.peg or 857142.3.763_25.peg or 857142.3.765_23.peg or 857142.3.769_26.peg or 857142.3.770_27.peg or 857142.3.771_28.peg | -
mannitol transport via PEP:Pyr PTS | D-Mannitol [extracellular space] + Phosphoenolpyruvate [cytosol] → D-Mannitol 1-phosphate [cytosol] + Pyruvate [cytosol] | several | - | SMU50_RS08720 and SMU50_RS08710 and unknown gene and SMU50_RS08710 and SMU50_RS01775 | -
manganese transport via ABC system | ATP [cytosol] + H2O [cytosol] + Mn2+ [extracellular space] → ADP [cytosol] + H+ [cytosol] + Mn2+ [cytosol] + phosphate [cytosol] | several | 3.6.3.35 | SMU50_RS02045 and SMU50_RS02040 and SMU50_RS02035 and unknown gene | -
manganese transport in via proton symport | H+ [extracellular space] + Mn2+ [extracellular space] → H+ [cytosol] + Mn2+ [cytosol] | several | - | SMU50_RS06540 | -
MOPS transport via ABC system | ATP [cytosol] + H2O [cytosol] + 3-(n-Morpholino)Propanesulfonic Acid [extracellular space] → ADP [cytosol] + H+ [cytosol] + 3-(n-Morpholino)Propanesulfonic Acid [cytosol] + phosphate [cytosol] | several | - | SMU50_RS06230 and unknown genes | -
methanesulfonate transport via ABC system (periplasm) | ATP [cytosol] + H2O [cytosol] + methanesulfonate [extracellular space] → ADP [cytosol] + H+ [cytosol] + methanesulfonate [cytosol] + phosphate [cytosol] | several | - | SMU50_RS06230 and unknown genes | -
Nicotinic acid transport in via ABC transporter | ATP [cytosol] + H2O [cytosol] + Nicotinate [extracellular space] → ADP [cytosol] + H+ [cytosol] + Nicotinate [cytosol] + phosphate [cytosol] | several | - | 857142.3.1216.peg | -
Nicotinamide transport by proton symport reversible | H+ [cytosol] + Nicotinamide [cytosol] ⇌ H+ [extracellular space] + Nicotinamide [extracellular space] | several | - | - | -
Transport of Ammonium ion | Ammonium [extracellular space] ⇌ Ammonium [cytosol] | several | 3.2.1.18 | - | -
NMN permease | NMN [extracellular space] → NMN [cytosol] | several | - | 857142.3.359_8.peg | -
O2 transport in via diffusion | O2 [extracellular space] → O2 [cytosol] | several | - | - | -
Lead (Pb+2) ABC transporter | ATP [cytosol] + H2O [cytosol] + Lead [cytosol] → ADP [cytosol] + H+ [cytosol] + Lead [extracellular space] + phosphate [cytosol] | several | - | SMU50_RS06895 | -
pimelate transport via diffusion, reversible | Pimelate [extracellular space] ⇌ Pimelate [cytosol] | several | - | - | -
phosphate transport via ABC system | ATP [cytosol] + H2O [cytosol] + phosphate [extracellular space] → ADP [cytosol] + H+ [cytosol] + 2 phosphate [cytosol] | several | 3.6.3.27 | SMU50_RS08920 and (SMU50_RS08930 or SMU50_RS08925) and SMU50_RS08915 and SMU50_RS08910 | -
Pantothenate transport via ECF transporter | ATP [cytosol] + H2O [cytosol] + (R)-Pantothenate [extracellular space] → ADP [cytosol] + H+ [cytosol] + phosphate [cytosol] + (R)-Pantothenate [cytosol] | several | - | 857142.3.1676.peg | -
L-proline transport via ABC system | ATP [cytosol] + H2O [cytosol] + L-proline [extracellular space] → ADP [cytosol] + H+ [cytosol] + phosphate [cytosol] + L-proline [cytosol] | several | - | SMU50_RS01040 or SMU50_RS01045 | -
Putrescine-ABC transport | ATP [cytosol] + H2O [cytosol] + Putrescine [extracellular space] → ADP [cytosol] + H+ [cytosol] + phosphate [cytosol] + Putrescine [cytosol] | several | 3.6.3.31 | unknown gene and SMU50_RS07395 and SMU50_RS07405 and SMU50_RS07400 and SMU50_RS07390 and unknown genes | -
Pyridoxamine transport via ECF transporter | ATP [cytosol] + H2O [cytosol] + Pyridoxamine [extracellular space] → ADP [cytosol] + H+ [cytosol] + phosphate [cytosol] + Pyridoxamine [cytosol] | several | - | - | -
Pyridoxine transport via ECF transporter | ATP [cytosol] + H2O [cytosol] + Pyridoxine [extracellular space] → ADP [cytosol] + H+ [cytosol] + phosphate [cytosol] + Pyridoxine [cytosol] | several | - | 857142.3.368_17.peg | -
raffinose transport via ABC system (import) | ATP [cytosol] + H2O [cytosol] + Raffinose [extracellular space] → ADP [cytosol] + H+ [cytosol] + phosphate [cytosol] + Raffinose [cytosol] | several | - | - | -
riboflavin transport in via proton symport reversible | H+ [extracellular space] + Riboflavin [extracellular space] ⇌ H+ [cytosol] + Riboflavin [cytosol] | several | - | SMU50_RS04615 | -
Riboflavin Transport (ATP Dependent) | ATP [cytosol] + H2O [cytosol] + Riboflavin [extracellular space] → ADP [cytosol] + H+ [cytosol] + phosphate [cytosol] + Riboflavin [cytosol] | several | - | 857142.3.963.peg | -
salicin transport via PEP:Pyr PTS | Phosphoenolpyruvate [cytosol] + Salicin [extracellular space] → Pyruvate [cytosol] + Salicin 6-phosphate [cytosol] | several | - | unknown genes and SMU50_RS01775 | -
D sorbitol transport via PEPPyr PTS | Phosphoenolpyruvate [cytosol] + D-glucitol [extracellular space] → Pyruvate [cytosol] + D-Sorbitol 6-phosphate [cytosol] | several | - | SMU50_RS03095 and unknown gene and SMU50_RS03090 and SMU50_RS03085 and SMU50_RS01775 | -
D sorbitol transport in via proton symport | H+ [extracellular space] + D-glucitol [extracellular space] ⇌ H+ [cytosol] + D-glucitol [cytosol] | several | - | - | -
L-serine reversible transport via proton symport | H+ [extracellular space] + L-serine [extracellular space] ⇌ H+ [cytosol] + L-serine [cytosol] | several | - | - | -
sulfate transport in via proton symport | H+ [extracellular space] + sulfate [extracellular space] ⇌ H+ [cytosol] + sulfate [cytosol] | several | - | - | -
spermidine transport via ABC system | ATP [cytosol] + H2O [cytosol] + Spermidine [extracellular space] → ADP [cytosol] + H+ [cytosol] + phosphate [cytosol] + Spermidine [cytosol] | several | 3.6.3.31 | SMU50_RS07400 and unknown genes and SMU50_RS07390 and SMU50_RS07395 and SMU50_RS07405 and unknown gene | -
stachyose transport via ABC system (import) | ATP [cytosol] + H2O [cytosol] + Stachyose [extracellular space] → ADP [cytosol] + H+ [cytosol] + phosphate [cytosol] + Stachyose [cytosol] | several | - | - | -
Succinate transport via diffusion | Succinate [cytosol] ⇌ Succinate [extracellular space] | several | - | - | -
sucrose transport via PEP:Pyr PTS | Phosphoenolpyruvate [cytosol] + Sucrose [extracellular space] → Pyruvate [cytosol] + Sucrose 6-phosphate [cytosol] | several | 2.7.1.69 | unknown gene and SMU50_RS01685 and SMU50_RS01775 and SMU50_RS01685 | -
sulfoacetate transport via ABC system | ATP [cytosol] + H2O [cytosol] + sulfoacetate [extracellular space] → ADP [cytosol] + H+ [cytosol] + phosphate [cytosol] + sulfoacetate [cytosol] | several | - | unknown genes and SMU50_RS06230 | -
taurine transport via ABC system | ATP [cytosol] + H2O [cytosol] + Taurine [extracellular space] → ADP [cytosol] + H+ [cytosol] + phosphate [cytosol] + Taurine [cytosol] | several | 3.6.3.36 | unknown genes and SMU50_RS06230 | -
thiamine transport via ABC system | ATP [cytosol] + H2O [cytosol] + Thiamin [extracellular space] → ADP [cytosol] + H+ [cytosol] + phosphate [cytosol] + Thiamin [cytosol] | several | - | 857142.3.1516.peg | -
L-threonine reversible transport via proton symport | H+ [extracellular space] + L-threonine [extracellular space] ⇌ H+ [cytosol] + L-threonine [cytosol] | several | - | - | -
trehalose transport via PEP:Pyr PTS | Phosphoenolpyruvate [cytosol] + Trehalose [extracellular space] → Pyruvate [cytosol] + alpha,alpha-Trehalose 6-phosphate [cytosol] | several | 2.7.1.69 | SMU50_RS06820 and unknown gene and SMU50_RS01775 and SMU50_RS06820 | -
uracil transport in via proton symport reversible | H+ [extracellular space] + uracil [extracellular space] ⇌ H+ [cytosol] + uracil [cytosol] | several | - | WP_002278799.1 or SMU50_RS08360 | -
L-valine transport via ABC system | ATP [cytosol] + H2O [cytosol] + L-valine [extracellular space] → ADP [cytosol] + H+ [cytosol] + phosphate [cytosol] + L-valine [cytosol] | several | - | 857142.3.929_24.peg or 857142.3.930_25.peg or 857142.3.931_26.peg or 857142.3.932_23.peg or 857142.3.933_22.peg | -
D-xylitol transport via ABC system | ATP [cytosol] + H2O [cytosol] + xylitol [extracellular space] → ADP [cytosol] + H+ [cytosol] + phosphate [cytosol] + xylitol [cytosol] | several | - | - | -
zinc transport via ABC system | ATP [cytosol] + H2O [cytosol] + Zinc [extracellular space] → ADP [cytosol] + H+ [cytosol] + phosphate [cytosol] + Zinc [cytosol] | several | 3.6.3.5 | (SMU50_RS02395 or SMU50_RS07810) and unknown gene and SMU50_RS02400 | -
Major Facilitator(MFS) TCDB:2.A.1.14.6 | Chloride [extracellular space] ⇌ Chloride [cytosol] | several | - | SMU50_RS05745 or SMU50_RS05740 | -
7-Aminoclonazepam transport, reversible, hypothetical reaction | 7-Aminoclonazepam [extracellular space] ⇌ 7-Aminoclonazepam [cytosol] | several | - | - | -
7-Amino Nitrozepam transport, reversible, hypothetical reaction | 7-Amino Nitrozepam [extracellular space] ⇌ 7-Amino Nitrozepam [cytosol] | several | - | - | -
Chloramphenicol transport, reversible, hypothetical reaction | Chloramphenicol [extracellular space] ⇌ Chloramphenicol [cytosol] | several | - | - | -
Clonazepam transport, reversible, hypothetical reaction | Clonazepam [extracellular space] ⇌ Clonazepam [cytosol] | several | - | - | -
Nitrosochloramphenicol transport, reversible, hypothetical reaction | Nitrosochloramphenicol [extracellular space] ⇌ Nitrosochloramphenicol [cytosol] | several | - | - | -
Nitrazepam transport, reversible, hypothetical reaction | Nitrazepam, Benzalin, Neozepam [extracellular space] ⇌ Nitrazepam, Benzalin, Neozepam [cytosol] | several | - | - | -
Copper transport via ABC system | ATP [cytosol] + Cu2+ [extracellular space] + H2O [cytosol] → ADP [cytosol] + Cu2+ [cytosol] + H+ [cytosol] + phosphate [cytosol] | several | 3.6.3.4 | SMU50_RS07830 or SMU50_RS06895 | -
Copper export via ATPase | ATP [cytosol] + Cu2+ [cytosol] + H2O [cytosol] → ADP [cytosol] + Cu2+ [extracellular space] + H+ [cytosol] + phosphate [cytosol] | several | 3.6.3, 3.6.3.4 | SMU50_RS07830 or SMU50_RS06895 | -
Folate Transport by ABCa11 | ATP [cytosol] + Folate [cytosol] + H2O [cytosol] → ADP [cytosol] + Folate [extracellular space] + H+ [cytosol] + phosphate [cytosol] | several | - | 857142.3.1238_25.peg | -
Folate transport via ECF transporter | ATP [cytosol] + Folate [extracellular space] + H2O [cytosol] → ADP [cytosol] + Folate [cytosol] + H+ [cytosol] + phosphate [cytosol] | several | - | - | -
potassium transport via uniport reversible (facilitated diffusion) | potassium [extracellular space] ⇌ potassium [cytosol] | several | - | - | -
potassium proton antiporter irreversible | H+ [extracellular space] + potassium [cytosol] → H+ [cytosol] + potassium [extracellular space] | several | - | SMU50_RS04585 or (SMU50_RS02805 or SMU50_RS04590 or SMU50_RS02800) | -
magnesium transport via ABC system | ATP [cytosol] + H2O [cytosol] + magnesium [extracellular space] → ADP [cytosol] + H+ [cytosol] + magnesium [cytosol] + phosphate [cytosol] | several | 3.6.3.2 | - | -
magnesium transport in/out via permease (no H+) | magnesium [cytosol] ⇌ magnesium [extracellular space] | several | - | I6L88_RS00540 or SMU50_RS01740 | -